102611.3 (emmamglass/Bacterial_Pathogens_GENRE_Database): Vitamin B6 metabolism
Organism: Helicobacter pylori J166
6 reactions and 5 genes.
The model file names no subsystems; reactions are grouped by the subsystem or pathway that their identifiers have in BiGG, VMH, KEGG or MetaCyc, so a group may be only a fragment of its pathway.
Gene identifiers with a prefix, such as heg:HPGAM_00530, appear to be sequence matches in KEGG and can belong to other species.

reaction | equation | compartment | EC | gene rule | PMID
rxn03446_c: O-Phospho-4-hydroxy-L-threonine phospho-lyase (adding water) | 4-(Phosphonooxy)-threonine + H2O => 4-Hydroxy-L-threonine + Phosphate | cytosol | 4.2.3.1 | heg:HPGAM_00530 | -
rxn03951_c: NAD-dependent threonine 4-phosphate dehydrogenase | NAD + 4-(Phosphonooxy)-threonine <=> 2-Amino-3-oxo-4-phosphonooxybutyrate + NADH + H+ | cytosol | 1.1.1.262 | rhj:HZY79_12550 or hpy:HP1583 | -
rxn05116_c: rxn05116 | H+ + 2-Amino-3-oxo-4-phosphonooxybutyrate => 3-Amino-2-oxopropyl phosphate + CO2 | cytosol | - | rhj:HZY79_12550 or hpy:HP1583 | -
rxn04070_c: pyridoxine 5'-phosphate synthase | 1-deoxy-D-xylulose5-phosphate + 3-Amino-2-oxopropyl phosphate => Pyridoxine phosphate + 2 H2O + Phosphate + H+ | cytosol | 2.6.99.2 | hpg:HPG27_1519 | -
rxn38275_c: PYRIDOXINE-4-DEHYDROGENASE-RXN | Pyridoxol + NADP <=> Pyridoxal + NADPH + H+ | cytosol | 1.1.1.65 | bur:Bcep18194_B2855 | -
rxn00124_c: ATP:pyridoxal 5'-phosphotransferase | ATP + Pyridoxal <=> ADP + Pyridoxal phosphate + H+ | cytosol | 2.7.1.35 | - | -